Cardiolipin Biosynthesis CL(22:5(4Z,7Z,10Z,13Z,16Z)/22:6(4Z,7Z,10Z,13Z,16Z,19Z)/20:4(5Z,8Z,11Z,14Z)/20:5(5Z,8Z,11Z,14Z,17Z)) (SMP0287659)

Organism: Homo sapiens
Category: Metabolite Pathway / Metabolic

Description:
Cardiolipin (CL) is an important component of the inner mitochondrial membrane where it constitutes about 20% of the total lipid composition. It is essential for the optimal function of numerous enzymes that are involved in mitochondrial energy metabolism (Wikipedia). Cardiolipin biosynthesis occurs mainly in the mitochondria, but there also exists an alternative synthesis route for CDP-diacylglycerol that takes place in the endoplasmic reticulum. This second route may supplement this pathway. All membrane-localized enzymes are coloured dark green in the image. First, dihydroxyacetone phosphate (or glycerone phosphate) from glycolysis is used by the cytosolic enzyme glycerol-3-phosphate dehydrogenase [NAD(+)] to synthesize sn-glycerol 3-phosphate. Second, the mitochondrial outer membrane enzyme glycerol-3-phosphate acyltransferase esterifies an acyl-group to the sn-1 position of sn-glycerol 3-phosphate to form 1-acyl-sn-glycerol 3-phosphate (lysophosphatidic acid or LPA). Third, the enzyme 1-acyl-sn-glycerol-3-phosphate acyltransferase converts LPA into phosphatidic acid (PA or 1,2-diacyl-sn-glycerol 3-phosphate) by esterifying an acyl-group to the sn-2 position of the glycerol backbone. PA is then transferred to the inner mitochondrial membrane to continue cardiolipin synthesis. Fourth, magnesium-dependent phosphatidate cytidylyltransferase catalyzes the conversion of PA into CDP-diacylglycerol. Fifth, CDP-diacylglycerol--glycerol-3-phosphate 3-phosphatidyltransferase synthesizes phosphatidylglycerophosphate (PGP). Sixth, phosphatidylglycerophosphatase and protein-tyrosine phosphatase dephosphorylates PGP to form phosphatidylglycerol (PG). Last, cardiolipin synthase catalyzes the synthesis of cardiolipin by transferring a phosphatidyl group from a second CDP-diacylglycerol to PG. It requires a divalent metal cation cofactor.

Reactions among these elements:
1. Dihydroxyacetone phosphate + NADH => Glycerol 3-phosphate + NAD; enzyme: Glycerol-3-phosphate dehydrogenase [NAD(+)], cytoplasmic (GPD1)
2. Osbondoyl-CoA + Glycerol 3-phosphate => Coenzyme A + LysoPA(22:5(4Z,7Z,10Z,13Z,16Z)/0:0); enzyme: Glycerol-3-phosphate acyltransferase (GPAM)
3. LysoPA(22:5(4Z,7Z,10Z,13Z,16Z)/0:0) + Docosahexaenoyl-CoA => PA(22:5(4Z,7Z,10Z,13Z,16Z)/22:6(4Z,7Z,10Z,13Z,16Z,19Z)) + Coenzyme A; enzyme: 1-Acyl-sn-glycerol-3-phosphate acyltransferase epsilon (AGPAT5)
4. Cytidine triphosphate + PA(22:5(4Z,7Z,10Z,13Z,16Z)/22:6(4Z,7Z,10Z,13Z,16Z,19Z)) => Pyrophosphate + CDP-DG(22:5(4Z,7Z,10Z,13Z,16Z)/22:6(4Z,7Z,10Z,13Z,16Z,19Z)); enzyme: Phosphatidate cytidylyltransferase 2 (CDS2)
5. CDP-DG(22:5(4Z,7Z,10Z,13Z,16Z)/22:6(4Z,7Z,10Z,13Z,16Z,19Z)) + Glycerol 3-phosphate => PGP(22:5(4Z,7Z,10Z,13Z,16Z)/22:6(4Z,7Z,10Z,13Z,16Z,19Z)) + Cytidine monophosphate; enzyme: CDP-diacylglycerol--glycerol-3-phosphate 3-phosphatidyltransferase, mitochondrial (PGS1)

Proteins:
Glycerol-3-phosphate dehydrogenase [NAD(+)], cytoplasmic (GPD1, P21695); 1-Acyl-sn-glycerol-3-phosphate acyltransferase epsilon (AGPAT5, Q9NUQ2); Phosphatidate cytidylyltransferase 2 (CDS2, O95674); CDP-diacylglycerol--glycerol-3-phosphate 3-phosphatidyltransferase, mitochondrial (PGS1, Q32NB8); Phosphatidylglycerophosphatase and protein-tyrosine phosphatase 1 (PTPMT1, Q8WUK0); Cardiolipin synthase (CRLS1, Q9UJA2); Glycerol-3-phosphate acyltransferase

Genes in the diagram:
GPAM

Metabolites:
CDP-DG(20:4(5Z,8Z,11Z,14Z)/20:5(5Z,8Z,11Z,14Z,17Z)); CDP-DG(22:5(4Z,7Z,10Z,13Z,16Z)/22:6(4Z,7Z,10Z,13Z,16Z,19Z)); Coenzyme A; Cytidine monophosphate; Cytidine triphosphate; Dihydroxyacetone phosphate; Docosahexaenoyl-CoA; Glycerol 3-phosphate; Hydrogen Ion; LysoPA(22:5(4Z,7Z,10Z,13Z,16Z)/0:0); NAD; NADH; Osbondoyl-CoA; PA(22:5(4Z,7Z,10Z,13Z,16Z)/22:6(4Z,7Z,10Z,13Z,16Z,19Z)); PG(16:0/16:0); PGP(22:5(4Z,7Z,10Z,13Z,16Z)/22:6(4Z,7Z,10Z,13Z,16Z,19Z)); Phosphate; Pyrophosphate; Water

References:
PMID 16678169, PMID 21173190, PMID 22409430, PMID 18238778, PMID 24549054, PMID 7772607, PMID 14702039, PMID 17974005